KBase model GCF_000306785.1: Pantothenate and CoA biosynthesis
Organism: Modestobacter italicus
11 reactions and 10 genes.
The model file names no subsystems; reactions are grouped by the subsystem or pathway that their identifiers have in BiGG, VMH, KEGG or MetaCyc, so a group may be only a fragment of its pathway.

- CoA + apo-ACP ⇌ Adenosine 3-5-bisphosphate + ACP in the cytosol. CoA:apo-[acyl-carrier-protein] pantetheinephosphotransferase (EC 2.7.8.-, 2.7.8.7), encoded by MODMU_RS23080.
- ATP + PAN ⇌ ADP + H+ + 4-phosphopantothenate in the cytosol. ATP:pantothenate 4'-phosphotransferase (EC 2.7.1.33), encoded by MODMU_RS03590 or MODMU_RS12780.
- CTP + L-Cysteine + 4-phosphopantothenate → PPi + CMP + 2 H+ + (R)-4'-Phosphopantothenoyl-L-cysteine in the cytosol. (R)-4'-Phosphopantothenate:L-cysteine ligase (EC 6.3.2.5), encoded by MODMU_RS15770.
- H+ + (R)-4'-Phosphopantothenoyl-L-cysteine → CO2 + Phosphopantetheine in the cytosol. N-[(R)-4'-Phosphopantothenoyl]-L-cysteine carboxy-lyase (EC 4.1.1.36), encoded by MODMU_RS15770.
- ATP + Phosphopantetheine ⇌ PPi + Dephospho-CoA in the cytosol. ATP:pantetheine-4'-phosphate adenylyltransferase (EC 2.7.7.3), encoded by MODMU_RS20965.
- ATP + Dephospho-CoA → ADP + CoA + H+ in the cytosol. ATP:dephospho-CoA 3'-phosphotransferase (EC 2.7.1.24), encoded by MODMU_RS16105.
- ATP + L-Cysteine + 4-phosphopantothenate → PPi + AMP + 2 H+ + (R)-4'-Phosphopantothenoyl-L-cysteine in the cytosol. (R)-4'-Phosphopantothenate:L-cysteine ligase (EC 6.3.2.5, 6.3.2.51), encoded by MODMU_RS15770.
- NADP + Pantoate ⇌ NADPH + H+ + 2-Dehydropantoate in the cytosol. (R)-Pantoate:NADP+ 2-oxidoreductase (EC 1.1.1.169), encoded by MODMU_RS21150 or MODMU_RS19005.
- H2O + 3-Methyl-2-oxobutanoate + 5-10-Methylenetetrahydrofolate ⇌ Tetrahydrofolate + 2-Dehydropantoate in the cytosol. 5,10-Methylenetetrahydrofolate:3-methyl-2-oxobutanoate hydroxymethyltransferase (EC 2.1.2.11), encoded by MODMU_RS09110.
- NADPH + H+ + ALCTT ⇌ NADP + 2,3-Dihydroxy-isovalerate in the cytosol. 2,3-Dihydroxy-3-methylbutanoate:NADP+ oxidoreductase (isomerizing) (EC 1.1.1.86), encoded by MODMU_RS21150.
- 2,3-Dihydroxy-isovalerate → H2O + 3-Methyl-2-oxobutanoate in the cytosol. 2,3-Dihydroxy-3-methylbutanoate hydro-lyase (EC 4.2.1.9), encoded by MODMU_RS21175.

Genes: MODMU_RS15770, MODMU_RS21175, MODMU_RS16105, MODMU_RS20965, MODMU_RS23080, MODMU_RS03590, MODMU_RS12780, MODMU_RS21150, MODMU_RS19005, MODMU_RS09110